# Metabolic pathways - Corynebacterium kalinowskii (part 3 of 6)
KEGG pathway ckw01100
Organism: Corynebacterium kalinowskii (Prokaryotes > Bacteria > Actinomycetota > Corynebacterium)
Genes are placed on KEGG's reference pathway by orthology. The organism may not use every step.

## Mycolic acid biosynthesis, meromycolic acid + alpha-carboxyacyl-CoA + trehalose => TMM => TDM/mAGP/GMM (module M00887, complete in this genome)
Step 4: Trehalose mycolic-beta-ketoester <=> Trehalose monomycolate. Trehalose monomycolate + NADP+ <=> Trehalose mycolic-beta-ketoester + NADPH + H+ (R13276). Catalysed by mycolic acid reductase: fabG2 (CKALI_02815).
Step 5: Trehalose monomycolate <=> Trehalose dimycolate. 2 Trehalose monomycolate <=> alpha,alpha-Trehalose + Trehalose dimycolate (R13277, EC 2.3.1.122). Catalysed by diacylglycerol O-acyltransferase / trehalose O-mycolyltransferase / mycolyltransferase Ag85: fbpA1 (CKALI_00610), fbpC1 (CKALI_01080).
Step 6: From the product of step 4: Trehalose monomycolate <=> mAGP. Trehalose monomycolate + AGP <=> alpha,alpha-Trehalose + mAGP (R13278, EC 2.3.1.-). Catalysed by diacylglycerol O-acyltransferase / trehalose O-mycolyltransferase / mycolyltransferase Ag85: fbpA1, fbpC1.
Step 7: From the product of step 4: Trehalose monomycolate + D-Glucose <=> Glucose monomycolate. Trehalose monomycolate + D-Glucose <=> alpha,alpha-Trehalose + Glucose monomycolate (R13280, EC 2.3.1.-). Catalysed by diacylglycerol O-acyltransferase / trehalose O-mycolyltransferase / mycolyltransferase Ag85: fbpA1, fbpC1.

## Adenine ribonucleotide biosynthesis, IMP => ADP,ATP (module M00049, complete in this genome)
Step 1: IMP <=> N6-(1,2-Dicarboxyethyl)-AMP. GTP + IMP + L-Aspartate <=> GDP + Orthophosphate + N6-(1,2-Dicarboxyethyl)-AMP (R01135, EC 6.3.4.4). Catalysed by adenylosuccinate synthase: purA (CKALI_01515).
Step 2: N6-(1,2-Dicarboxyethyl)-AMP <=> AMP. N6-(1,2-Dicarboxyethyl)-AMP <=> Fumarate + AMP (R01083, EC 4.3.2.2). Catalysed by adenylosuccinate lyase: purB.
Step 3: AMP <=> ADP. ATP + AMP <=> 2 ADP (R00127, EC 2.7.4.3). Catalysed by adenylate kinase: adk (CKALI_09970).
Step 4: ADP <=> ATP. ATP + NDP <=> ADP + Nucleoside triphosphate (R00331, EC 2.7.4.6). Catalysed by nucleoside-diphosphate kinase: ndk.

## C1-unit interconversion, prokaryotes (module M00140, complete in this genome)
Step 1: Tetrahydrofolate <=> 5,10-Methylenetetrahydrofolate. 5,10-Methylenetetrahydrofolate + Glycine + H2O <=> Tetrahydrofolate + L-Serine (R00945, EC 2.1.2.1). Catalysed by glycine hydroxymethyltransferase: glyA1 (CKALI_07970).
Step 2: 5,10-Methylenetetrahydrofolate <=> 5,10-Methenyltetrahydrofolate. 5,10-Methylenetetrahydrofolate + NADP+ <=> 5,10-Methenyltetrahydrofolate + NADPH (R01220, EC 1.5.1.5). Catalysed by methylenetetrahydrofolate dehydrogenase (NADP+) / methenyltetrahydrofolate cyclohydrolase: folD (CKALI_09620).
Step 3: 5,10-Methenyltetrahydrofolate <=> 10-Formyltetrahydrofolate. 5,10-Methenyltetrahydrofolate + H2O <=> 10-Formyltetrahydrofolate + H+ (R01655, EC 3.5.4.9). Catalysed by methylenetetrahydrofolate dehydrogenase (NADP+) / methenyltetrahydrofolate cyclohydrolase: folD.
Step 4: 10-Formyltetrahydrofolate <=> Tetrahydrofolate. Tetrahydrofolate + Formate + ATP <=> ADP + Orthophosphate + 10-Formyltetrahydrofolate (R00943, EC 6.3.4.3). Catalysed by formate--tetrahydrofolate ligase: fhs (CKALI_05720).

## UDP-Glc biosynthesis, Glc => UDP-Glc (module M00549, complete in this genome)
Step 1: alpha-D-Glucose <=> alpha-D-Glucose 6-phosphate. Reaction R01786 (nagK, glkA), as in step 1 of module M00001. Alternatively: Reaction R02189 (ppgK), as in step 1 of module M00001.
Step 2: alpha-D-Glucose 6-phosphate <=> D-Glucose 1-phosphate. D-Glucose 1-phosphate <=> alpha-D-Glucose 6-phosphate (R00959, EC 5.4.2.2). Catalysed by phosphoglucomutase: pgm (CKALI_02315).
Step 3: D-Glucose 1-phosphate <=> UDP-glucose. UTP + D-Glucose 1-phosphate <=> Diphosphate + UDP-glucose (R00289, EC 2.7.7.9). Catalysed by UTP--glucose-1-phosphate uridylyltransferase: gtaB (CKALI_08335).

## Glycine cleavage system (module M00621, complete in this genome)
Step 1: Glycine + Lipoylprotein <=> [Protein]-S8-aminomethyldihydrolipoyllysine + CO2 (R03425, EC 1.4.4.2). Catalysed by glycine cleavage system P protein (glycine dehydrogenase): gcvP (CKALI_03990).
Step 2: [Protein]-S8-aminomethyldihydrolipoyllysine + Tetrahydrofolate <=> Dihydrolipoylprotein + 5,10-Methylenetetrahydrofolate + Ammonia (R04125, EC 2.1.2.10). Catalysed by glycine cleavage system T protein (aminomethyltransferase): gcvT (CKALI_03985).
Step 3: Dihydrolipoylprotein <=> Lipoylprotein. Dihydrolipoylprotein + NAD+ <=> Lipoylprotein + NADH + H+ (R03815, EC 1.8.1.4). Catalysed by dihydrolipoyl dehydrogenase: lpd.
Step 4: From the substrate of step 2: Glycine + Tetrahydrofolate <=> Ammonia + 5,10-Methylenetetrahydrofolate. Glycine + Tetrahydrofolate + NAD+ <=> 5,10-Methylenetetrahydrofolate + Ammonia + CO2 + NADH + H+ (R01221, EC 1.4.1.27). Catalysed by glycine cleavage system P protein (glycine dehydrogenase): gcvP; dihydrolipoyl dehydrogenase: lpd; glycine cleavage system T protein (aminomethyltransferase): gcvT; glycine cleavage system H protein: gcvH (CKALI_03980).

## Leucine biosynthesis, 2-oxoisovalerate => 2-oxoisocaproate (module M00432, complete in this genome)
Step 1: 3-Methyl-2-oxobutanoic acid + Acetyl-CoA <=> alpha-Isopropylmalate. alpha-Isopropylmalate + CoA <=> Acetyl-CoA + 3-Methyl-2-oxobutanoic acid + H2O (R01213, EC 2.3.3.13). Catalysed by 2-isopropylmalate synthase: leuA (CKALI_11025).
Step 2: alpha-Isopropylmalate => (2R,3S)-3-Isopropylmalate. alpha-Isopropylmalate <=> 2-Isopropylmaleate + H2O (R03968, EC 4.2.1.33). Catalysed by 3-isopropylmalate/(R)-2-methylmalate dehydratase large subunit: leuC (CKALI_04925); 3-isopropylmalate/(R)-2-methylmalate dehydratase small subunit: leuD (CKALI_04930). Then: (2R,3S)-3-Isopropylmalate <=> 2-Isopropylmaleate + H2O (R04001, EC 4.2.1.33). Catalysed by 3-isopropylmalate/(R)-2-methylmalate dehydratase large subunit: leuC; 3-isopropylmalate/(R)-2-methylmalate dehydratase small subunit: leuD.
Step 3: (2R,3S)-3-Isopropylmalate <=> 4-Methyl-2-oxopentanoate. (2R,3S)-3-Isopropylmalate + NAD+ <=> (2S)-2-Isopropyl-3-oxosuccinate + NADH + H+ (R04426, EC 1.1.1.85). Catalysed by 3-isopropylmalate dehydrogenase: leuB (CKALI_04830). Then: 4-Methyl-2-oxopentanoate + CO2 <=> (2S)-2-Isopropyl-3-oxosuccinate (R01652). Non-enzymatic.

## dTDP-L-Rha biosynthesis, Glc-1P => dTDP-L-Rha (module M00793, complete in this genome)
Step 1: D-Glucose 1-phosphate <=> dTDP-glucose. dTTP + D-Glucose 1-phosphate <=> Diphosphate + dTDP-glucose (R02328, EC 2.7.7.24). Catalysed by glucose-1-phosphate thymidylyltransferase: rmlA (CKALI_10415).
Step 2: dTDP-glucose <=> dTDP-4-oxo-6-deoxy-D-glucose. dTDP-glucose <=> dTDP-4-oxo-6-deoxy-D-glucose + H2O (R06513, EC 4.2.1.46). Catalysed by dTDP-glucose 4,6-dehydratase: rmlB (CKALI_10425).
Step 3: dTDP-4-oxo-6-deoxy-D-glucose <=> dTDP-4-dehydro-beta-L-rhamnose (R06514, EC 5.1.3.13). Catalysed by dTDP-4-dehydrorhamnose 3,5-epimerase: rmlC (CKALI_10420).
Step 4: dTDP-4-dehydro-beta-L-rhamnose <=> dTDP-L-rhamnose. dTDP-L-rhamnose + NADP+ <=> dTDP-4-dehydro-beta-L-rhamnose + NADPH + H+ (R02777, EC 1.1.1.133). Catalysed by dTDP-4-dehydrorhamnose reductase: rmlD (CKALI_09220).

## Lipoic acid biosynthesis, plants and bacteria, octanoyl-ACP => dihydrolipoyl-E2/H (module M00881, complete in this genome)
Step 1: Octanoyl-[acp] <=> [Lipoyl-carrier protein E2]-N6-octanoyl-L-lysine. Octanoyl-[acp] + Lipoyl-carrier protein E2 <=> [Lipoyl-carrier protein E2]-N6-octanoyl-L-lysine + Acyl-carrier protein (R12427, EC 2.3.1.181). Catalysed by lipoyl(octanoyl) transferase: lipB (CKALI_03970).
Step 2: [Lipoyl-carrier protein E2]-N6-octanoyl-L-lysine <=> Enzyme N6-(dihydrolipoyl)lysine. [Lipoyl-carrier protein E2]-N6-octanoyl-L-lysine + [Fe-S] cluster scaffold protein carrying a [4Fe-4S]2+ cluster + 2 S-Adenosyl-L-methionine + 2 Reduced [2Fe-2S] ferredoxin + 8 H+ <=> Enzyme N6-(dihydrolipoyl)lysine + [Fe-S] cluster scaffold protein + 2 Hydrogen sulfide + 4 Fe2+ + 2 L-Methionine + 2 5'-Deoxyadenosine + 2 Oxidized [2Fe-2S] ferredoxin (R12423, EC 2.8.1.8). Catalysed by lipoyl synthase: lipA (CKALI_03965).
Step 3: From the substrate of step 1: Octanoyl-[acp] <=> [Glycine cleavage system H]-N6-octanoyl-L-lysine. Octanoyl-[acp] + Glycine cleavage system H <=> [Glycine cleavage system H]-N6-octanoyl-L-lysine + Acyl-carrier protein (R12428, EC 2.3.1.181). Catalysed by lipoyl(octanoyl) transferase: lipB.
Step 4: [Glycine cleavage system H]-N6-octanoyl-L-lysine <=> Dihydrolipoylprotein. [Glycine cleavage system H]-N6-octanoyl-L-lysine + [Fe-S] cluster scaffold protein carrying a [4Fe-4S]2+ cluster + 2 S-Adenosyl-L-methionine + 2 Reduced [2Fe-2S] ferredoxin + 8 H+ <=> Dihydrolipoylprotein + [Fe-S] cluster scaffold protein + 2 Hydrogen sulfide + 4 Fe2+ + 2 L-Methionine + 2 5'-Deoxyadenosine + 2 Oxidized [2Fe-2S] ferredoxin (R12424, EC 2.8.1.8). Catalysed by lipoyl synthase: lipA.

## Serine biosynthesis, glycerate-3P => serine (module M00020, complete in this genome)
Step 1: 3-Phospho-D-glycerate <=> 3-Phosphonooxypyruvate. 3-Phospho-D-glycerate + NAD+ <=> 3-Phosphonooxypyruvate + NADH + H+ (R01513, EC 1.1.1.95). Catalysed by D-3-phosphoglycerate dehydrogenase / 2-oxoglutarate reductase: serA (CKALI_04825).
Step 2: 3-Phosphonooxypyruvate <=> O-Phospho-L-serine. O-Phospho-L-serine + 2-Oxoglutarate <=> 3-Phosphonooxypyruvate + L-Glutamate (R04173, EC 2.6.1.52). Catalysed by phosphoserine aminotransferase: serC (CKALI_08710).
Step 3: O-Phospho-L-serine <=> L-Serine. O-Phospho-L-serine + H2O <=> L-Serine + Orthophosphate (R00582, EC 3.1.3.3). Catalysed by phosphoserine phosphatase: serB1 (CKALI_02480).

## C10-C20 isoprenoid biosynthesis, bacteria (module M00364, complete in this genome)
Step 1: Dimethylallyl diphosphate + Isopentenyl diphosphate <=> Geranyl diphosphate. Dimethylallyl diphosphate + Isopentenyl diphosphate <=> Diphosphate + Geranyl diphosphate (R01658, EC 2.5.1.1). Catalysed by geranylgeranyl diphosphate synthase, type I: CKALI_04135.
Step 2: Geranyl diphosphate + Isopentenyl diphosphate <=> trans,trans-Farnesyl diphosphate. Geranyl diphosphate + Isopentenyl diphosphate <=> Diphosphate + trans,trans-Farnesyl diphosphate (R02003, EC 2.5.1.10). Catalysed by geranylgeranyl diphosphate synthase, type I: CKALI_04135.
Step 3: trans,trans-Farnesyl diphosphate + Isopentenyl diphosphate <=> Geranylgeranyl diphosphate. trans,trans-Farnesyl diphosphate + Isopentenyl diphosphate <=> Diphosphate + Geranylgeranyl diphosphate (R02061, EC 2.5.1.29). Catalysed by geranylgeranyl diphosphate synthase, type I: CKALI_04135.

## Proline biosynthesis, glutamate => proline (module M00015, complete in this genome)
Step 1: L-Glutamate <=> L-Glutamyl 5-phosphate. ATP + L-Glutamate <=> ADP + L-Glutamyl 5-phosphate (R00239, EC 2.7.2.11). Catalysed by glutamate 5-kinase: proB (CKALI_03030).
Step 2: L-Glutamyl 5-phosphate <=> L-Glutamate 5-semialdehyde. L-Glutamate 5-semialdehyde + Orthophosphate + NADP+ <=> L-Glutamyl 5-phosphate + NADPH + H+ (R03313, EC 1.2.1.41). Catalysed by glutamate-5-semialdehyde dehydrogenase: proA2 (CKALI_03040).
Step 3: L-Glutamate 5-semialdehyde <=> (S)-1-Pyrroline-5-carboxylate. L-Glutamate 5-semialdehyde <=> (S)-1-Pyrroline-5-carboxylate + H2O (R03314). Non-enzymatic.
Step 4: (S)-1-Pyrroline-5-carboxylate <=> L-Proline. L-Proline + NADP+ <=> (S)-1-Pyrroline-5-carboxylate + NADPH + H+ (R01251, EC 1.5.1.2). Catalysed by pyrroline-5-carboxylate reductase: proC (CKALI_10535).

## Arginine biosynthesis, ornithine => arginine (module M00844, complete in this genome)
Step 1: Carbamoyl phosphate + L-Ornithine <=> L-Citrulline. Carbamoyl phosphate + L-Ornithine <=> Orthophosphate + L-Citrulline (R01398, EC 2.1.3.3). Catalysed by ornithine carbamoyltransferase: argF (CKALI_05185).
Step 2: L-Citrulline + L-Aspartate <=> N-(L-Arginino)succinate. ATP + L-Citrulline + L-Aspartate <=> AMP + Diphosphate + N-(L-Arginino)succinate (R01954, EC 6.3.4.5). Catalysed by argininosuccinate synthase: argG (CKALI_05195).
Step 3: N-(L-Arginino)succinate <=> L-Arginine + Fumarate. N-(L-Arginino)succinate <=> Fumarate + L-Arginine (R01086, EC 4.3.2.1). Catalysed by argininosuccinate lyase: argH (CKALI_05200).

## GDP-Man biosynthesis, Fru-6P => GDP-Man (module M01000, complete in this genome)
Step 1: D-Fructose 6-phosphate <=> D-Mannose 6-phosphate. D-Mannose 6-phosphate <=> D-Fructose 6-phosphate (R00772, EC 5.3.1.8). Catalysed by mannose-6-phosphate isomerase: manA (CKALI_09180).
Step 2: D-Mannose 6-phosphate <=> D-Mannose 1-phosphate (R01818, EC 5.4.2.8). Catalysed by phosphomannomutase: CKALI_03330, algC (CKALI_09190), CKALI_09475.
Step 3: D-Mannose 1-phosphate <=> GDP-mannose. GTP + D-Mannose 1-phosphate <=> Diphosphate + GDP-mannose (R00885, EC 2.7.7.13). Catalysed by mannose-1-phosphate guanylyltransferase: hddC (CKALI_09210).

## Cysteine biosynthesis, serine => cysteine (module M00021, complete in this genome)
Step 1: L-Serine <=> O-Acetyl-L-serine. L-Serine + Acetyl-CoA <=> O-Acetyl-L-serine + CoA (R00586, EC 2.3.1.30). Catalysed by serine O-acetyltransferase: cysE (CKALI_02260).
Step 2: O-Acetyl-L-serine + Hydrogen sulfide <=> L-Cysteine. O-Acetyl-L-serine + Hydrogen sulfide <=> L-Cysteine + Acetate (R00897, EC 2.5.1.47). Catalysed by cysteine synthase: cysK1 (CKALI_02265).

## Phosphate acetyltransferase-acetate kinase pathway, acetyl-CoA => acetate (module M00579, complete in this genome)
Step 1: Acetyl-CoA <=> Acetyl phosphate. Acetyl-CoA + Orthophosphate <=> CoA + Acetyl phosphate (R00230, EC 2.3.1.8). Catalysed by phosphate acetyltransferase: pta (CKALI_01560).
Step 2: Acetyl phosphate <=> Acetate. ATP + Acetate <=> ADP + Acetyl phosphate (R00315, EC 2.7.2.1). Catalysed by acetate kinase: ackA (CKALI_01565).

## UDP-Galf biosynthesis, UDP-Glc => UDP-Galf (module M01004, complete in this genome)
Step 1: UDP-glucose <=> UDP-alpha-D-galactose (R00291, EC 5.1.3.2). Catalysed by UDP-glucose 4-epimerase: CKALI_00595, galE (CKALI_06670), CKALI_10720.
Step 2: UDP-alpha-D-galactose <=> UDP-alpha-D-galactofuranose (R00505, EC 5.4.99.9). Catalysed by UDP-galactopyranose mutase: glf (CKALI_01050).

## Cobalamin biosynthesis, aerobic, uroporphyrinogen III => precorrin 2 => cobyrinate a,c-diamide (module M00925, partly present)
Step 1: Uroporphyrinogen III <=> Precorrin 2. 2 S-Adenosyl-L-methionine + Uroporphyrinogen III <=> 2 S-Adenosyl-L-homocysteine + Precorrin 2 (R03194, EC 2.1.1.107). Catalysed by uroporphyrin-III C-methyltransferase: sumT (CKALI_07020); uroporphyrinogen III methyltransferase / synthase: cysG.
Step 2: Precorrin 2 <=> Precorrin 3A. S-Adenosyl-L-methionine + Precorrin 2 <=> S-Adenosyl-L-homocysteine + Precorrin 3A + H+ (R03948, EC 2.1.1.130). Catalysed by precorrin-2 C20-methyltransferase / precorrin-3B C17-methyltransferase: cobJ (CKALI_05550).
Step 3: Precorrin 3A <=> Precorrin 3B. Precorrin 3A + Oxygen + NADH + H+ <=> Precorrin 3B + NAD+ + H2O (R05217, EC 1.14.13.83). Catalysed by precorrin-3B synthase: CKALI_05540.
Step 4: Precorrin 3B <=> Precorrin 4. S-Adenosyl-L-methionine + Precorrin 3B <=> S-Adenosyl-L-homocysteine + Precorrin 4 (R05180, EC 2.1.1.131). Catalysed by precorrin-2 C20-methyltransferase / precorrin-3B C17-methyltransferase: cobJ.
Step 5: Precorrin 4 <=> Precorrin 5. S-Adenosyl-L-methionine + Precorrin 4 <=> S-Adenosyl-L-homocysteine + Precorrin 5 (R05181, EC 2.1.1.133). Catalysed by precorrin-4/cobalt-precorrin-4 C11-methyltransferase: cobM (CKALI_05575).
Step 6: Precorrin 5 <=> Precorrin 6X. Precorrin 6X + Acetate + S-Adenosyl-L-homocysteine <=> Precorrin 5 + S-Adenosyl-L-methionine + H2O (R05219, EC 2.1.1.152). Catalysed by precorrin-6A synthase: CKALI_08615.
Step 7: Precorrin 6X <=> Precorrin 6Y. Precorrin 6Y + NADP+ <=> Precorrin 6X + NADPH + H+ (R05150, EC 1.3.1.54). Catalysed by precorrin-6A/cobalt-precorrin-6A reductase: cobK (CKALI_05570).
Step 8: Precorrin 6Y <=> Precorrin 8X. 2 S-Adenosyl-L-methionine + Precorrin 6Y <=> 2 S-Adenosyl-L-homocysteine + Precorrin 8X + CO2 (R05149, EC 2.1.1.132). Catalysed by precorrin-6B C5,15-methyltransferase / cobalt-precorrin-6B C5,C15-methyltransferase: cobL (CKALI_05580).
Step 9: Precorrin 8X <=> Hydrogenobyrinate (R05177, EC 5.4.99.61). Catalysed by precorrin-8X/cobalt-precorrin-8 methylmutase: cobH (CKALI_05545).
Step 10: Hydrogenobyrinate <=> Hydrogenobyrinate a,c diamide. Hydrogenobyrinate + 2 L-Glutamine + 2 ATP + 2 H2O <=> Hydrogenobyrinate a,c diamide + 2 Orthophosphate + 2 L-Glutamate + 2 ADP (R05224, EC 6.3.5.9). Catalysed by cobyrinic acid a,c-diamide synthase: cobB2 (CKALI_07025).
Step 11: Hydrogenobyrinate a,c diamide <=> Cob(II)yrinate a,c diamide. Hydrogenobyrinate a,c diamide + Cobalt ion + ATP + H2O <=> Cob(II)yrinate a,c diamide + Orthophosphate + ADP + H+ (R05227, EC 6.6.1.2). Catalysed by cobaltochelatase CobN: cobN (CKALI_05505).

## Heme biosynthesis, plants and bacteria, glutamate => heme (module M00121, partly present)
Step 1: L-Glutamate <=> L-Glutamyl-tRNA(Glu). tRNA(Glu) + L-Glutamate + ATP <=> L-Glutamyl-tRNA(Glu) + Diphosphate + AMP (R05578, EC 6.1.1.17). Catalysed by glutamyl-tRNA synthetase: gluQ (CKALI_00705), gltX (CKALI_04865).
Step 2: L-Glutamyl-tRNA(Glu) <=> (S)-4-Amino-5-oxopentanoate. Reaction R04109 (hemA), as in step 1 of module M00926.
Step 3: (S)-4-Amino-5-oxopentanoate <=> 5-Aminolevulinate. Reaction R02272 (hemL2), as in step 2 of module M00926.
Step 4: 5-Aminolevulinate <=> Porphobilinogen. Reaction R00036 (hemB), as in step 3 of module M00926.
Step 5: Porphobilinogen <=> Hydroxymethylbilane. Reaction R00084 (hemC), as in step 4 of module M00926.
Step 6: Hydroxymethylbilane <=> Uroporphyrinogen III. Reaction R03165 (cysG), as in step 5 of module M00926.
Step 7: Uroporphyrinogen III <=> Coproporphyrinogen III. Reaction R03197 (hemE), as in step 6 of module M00926.
Step 8: Coproporphyrinogen III <=> Protoporphyrinogen IX. Reaction R03220 or R06895. No gene is listed for this step.
Step 9: Protoporphyrinogen IX <=> Protoporphyrin. Protoporphyrinogen IX + 3 Oxygen <=> Protoporphyrin + 3 Hydrogen peroxide (R03222, EC 1.3.3.4). Catalysed by protoporphyrinogen/coproporphyrinogen III oxidase: hemY.
Step 10: Protoporphyrin <=> Heme. Protoporphyrin + Fe2+ <=> Heme + 2 H+ (R00310, EC 4.98.1.1). Catalysed by protoporphyrin/coproporphyrin ferrochelatase: hemH.

## Riboflavin biosynthesis, plants and bacteria, GTP => riboflavin/FMN/FAD (module M00125, partly present)
Step 1: GTP <=> 2,5-Diamino-6-(5-phospho-D-ribosylamino)pyrimidin-4(3H)-one. GTP + 4 H2O <=> Formate + 2,5-Diamino-6-(5-phospho-D-ribosylamino)pyrimidin-4(3H)-one + 2 Orthophosphate (R00425, EC 3.5.4.25). Catalysed by 3,4-dihydroxy 2-butanone 4-phosphate synthase / GTP cyclohydrolase II: ribBA (CKALI_06090).
Step 2: 2,5-Diamino-6-(5-phospho-D-ribosylamino)pyrimidin-4(3H)-one <=> 5-Amino-6-(5'-phosphoribosylamino)uracil. 2,5-Diamino-6-(5-phospho-D-ribosylamino)pyrimidin-4(3H)-one + H2O <=> 5-Amino-6-(5'-phosphoribosylamino)uracil + Ammonia (R03459, EC 3.5.4.26). Catalysed by diaminohydroxyphosphoribosylaminopyrimidine deaminase / 5-amino-6-(5-phosphoribosylamino)uracil reductase: ribD (CKALI_06100).
Step 3: 5-Amino-6-(5'-phosphoribosylamino)uracil <=> 5-Amino-6-(5'-phospho-D-ribitylamino)uracil. 5-Amino-6-(5'-phospho-D-ribitylamino)uracil + NADP+ <=> 5-Amino-6-(5'-phosphoribosylamino)uracil + NADPH + H+ (R03458, EC 1.1.1.193). Catalysed by diaminohydroxyphosphoribosylaminopyrimidine deaminase / 5-amino-6-(5-phosphoribosylamino)uracil reductase: ribD.
Step 4: 5-Amino-6-(5'-phospho-D-ribitylamino)uracil <=> 5-Amino-6-(1-D-ribitylamino)uracil. Reaction R07280. No gene is listed for this step.
Step 5: New starting compound: D-Ribulose 5-phosphate <=> L-3,4-Dihydroxybutan-2-one 4-phosphate. D-Ribulose 5-phosphate <=> L-3,4-Dihydroxybutan-2-one 4-phosphate + Formate (R07281, EC 4.1.99.12). Catalysed by 3,4-dihydroxy 2-butanone 4-phosphate synthase / GTP cyclohydrolase II: ribBA.
Step 6: 5-Amino-6-(1-D-ribitylamino)uracil + L-3,4-Dihydroxybutan-2-one 4-phosphate <=> 6,7-Dimethyl-8-(D-ribityl)lumazine. 5-Amino-6-(1-D-ribitylamino)uracil + L-3,4-Dihydroxybutan-2-one 4-phosphate <=> 6,7-Dimethyl-8-(D-ribityl)lumazine + 2 H2O + Orthophosphate (R04457, EC 2.5.1.78). Catalysed by 6,7-dimethyl-8-ribityllumazine synthase: ribH (CKALI_06085).
Step 7: 6,7-Dimethyl-8-(D-ribityl)lumazine <=> Riboflavin. 2 6,7-Dimethyl-8-(D-ribityl)lumazine <=> Riboflavin + 5-Amino-6-(1-D-ribitylamino)uracil (R00066, EC 2.5.1.9). Catalysed by riboflavin synthase: ribE (CKALI_06095).
Step 8: Riboflavin <=> FMN. ATP + Riboflavin <=> ADP + FMN (R00549, EC 2.7.1.26). Catalysed by riboflavin kinase / FMN adenylyltransferase: ribF (CKALI_06925).
Step 9: FMN <=> FAD. ATP + FMN <=> Diphosphate + FAD (R00161, EC 2.7.7.2). Catalysed by riboflavin kinase / FMN adenylyltransferase: ribF.

## Lysine biosynthesis, succinyl-DAP pathway, aspartate => lysine (module M00016, partly present)
Step 1: L-Aspartate <=> 4-Phospho-L-aspartate. Reaction R00480 (lysC), as in step 1 of module M00526.
Step 2: 4-Phospho-L-aspartate <=> L-Aspartate 4-semialdehyde. Reaction R02291 (asd), as in step 2 of module M00526.
Step 3: L-Aspartate 4-semialdehyde <=> (2S,4S)-4-Hydroxy-2,3,4,5-tetrahydrodipicolinate. Reaction R10147 (dapA1, dapA2), as in step 3 of module M00526.
Step 4: (2S,4S)-4-Hydroxy-2,3,4,5-tetrahydrodipicolinate <=> 2,3,4,5-Tetrahydrodipicolinate. Reaction R04198 (dapB), as in step 4 of module M00526. Alternatively: Reaction R04199 (dapB), as in step 4 of module M00526.
Step 5: 2,3,4,5-Tetrahydrodipicolinate <=> N-Succinyl-2-L-amino-6-oxoheptanedioate. Succinyl-CoA + 2,3,4,5-Tetrahydrodipicolinate + H2O <=> CoA + N-Succinyl-2-L-amino-6-oxoheptanedioate (R04365, EC 2.3.1.117). Catalysed by 2,3,4,5-tetrahydropyridine-2,6-dicarboxylate N-succinyltransferase: dapD (CKALI_07680).
Step 6: N-Succinyl-2-L-amino-6-oxoheptanedioate <=> N-Succinyl-LL-2,6-diaminoheptanedioate. N-Succinyl-LL-2,6-diaminoheptanedioate + 2-Oxoglutarate <=> N-Succinyl-2-L-amino-6-oxoheptanedioate + L-Glutamate (R04475, EC 2.6.1.17). Catalysed by acetylornithine/N-succinyldiaminopimelate aminotransferase: argD; N-succinyldiaminopimelate aminotransferase: dapC (CKALI_05140).
Step 7: N-Succinyl-LL-2,6-diaminoheptanedioate <=> LL-2,6-Diaminoheptanedioate. Reaction R02734. No gene is listed for this step.
Step 8: LL-2,6-Diaminoheptanedioate <=> meso-2,6-Diaminoheptanedioate. Reaction R02735. No gene is listed for this step.
Step 9: meso-2,6-Diaminoheptanedioate <=> L-Lysine. Reaction R00451 (lysA1, lysA2), as in step 7 of module M00526.

## Menaquinone biosynthesis, chorismate (+ polyprenyl-PP) => menaquinol (module M00116, partly present)
Step 1: Chorismate <=> Isochorismate (R01717, EC 5.4.4.2). Catalysed by isochorismate synthase: dhbC (CKALI_04860).
Step 2: Isochorismate <=> 2-Succinyl-5-enolpyruvyl-6-hydroxy-3-cyclohexene-1-carboxylate. Isochorismate + 2-Oxoglutarate <=> 2-Succinyl-5-enolpyruvyl-6-hydroxy-3-cyclohexene-1-carboxylate + CO2 (R08165, EC 2.2.1.9). Catalysed by 2-succinyl-5-enolpyruvyl-6-hydroxy-3-cyclohexene-1-carboxylate synthase: menD (CKALI_10360).
Step 3: 2-Succinyl-5-enolpyruvyl-6-hydroxy-3-cyclohexene-1-carboxylate <=> (1R,6R)-6-Hydroxy-2-succinylcyclohexa-2,4-diene-1-carboxylate. Reaction R08166. No gene is listed for this step.
Step 4: (1R,6R)-6-Hydroxy-2-succinylcyclohexa-2,4-diene-1-carboxylate <=> 2-Succinylbenzoate. 2-Succinylbenzoate + H2O <=> (1R,6R)-6-Hydroxy-2-succinylcyclohexa-2,4-diene-1-carboxylate (R04031, EC 4.2.1.113). Catalysed by o-succinylbenzoate synthase: CKALI_10365.
Step 5: 2-Succinylbenzoate <=> 2-Succinylbenzoyl-CoA. ATP + 2-Succinylbenzoate + CoA <=> AMP + Diphosphate + 2-Succinylbenzoyl-CoA (R04030, EC 6.2.1.26). Catalysed by o-succinylbenzoate---CoA ligase: menE (CKALI_10385).
Step 6: 2-Succinylbenzoyl-CoA <=> 1,4-Dihydroxy-2-naphthoyl-CoA. 2-Succinylbenzoyl-CoA <=> 1,4-Dihydroxy-2-naphthoyl-CoA + H2O (R07263, EC 4.1.3.36). Catalysed by naphthoate synthase: menB (CKALI_10375).
Step 7: 1,4-Dihydroxy-2-naphthoyl-CoA <=> 1,4-Dihydroxy-2-naphthoate. Reaction R07262. No gene is listed for this step.
Step 8: 1,4-Dihydroxy-2-naphthoate + all-trans-Polyprenyl diphosphate <=> Demethylmenaquinol. all-trans-Polyprenyl diphosphate + 1,4-Dihydroxy-2-naphthoate <=> Demethylmenaquinol + Diphosphate + CO2 (R10757, EC 2.5.1.74). Catalysed by 1,4-dihydroxy-2-naphthoate polyprenyltransferase: menA (CKALI_10395).
Step 9: Demethylmenaquinol <=> Menaquinol. Demethylmenaquinol + S-Adenosyl-L-methionine <=> Menaquinol + S-Adenosyl-L-homocysteine (R09736, EC 2.1.1.163). Catalysed by demethylmenaquinone methyltransferase / 2-methoxy-6-polyprenyl-1,4-benzoquinol methylase: ubiE3 (CKALI_10345).

## Methionine biosynthesis, aspartate => homoserine => methionine (module M00017, partly present)
Step 1: L-Aspartate <=> 4-Phospho-L-aspartate. Reaction R00480 (lysC), as in step 1 of module M00526.
Step 2: 4-Phospho-L-aspartate <=> L-Aspartate 4-semialdehyde. Reaction R02291 (asd), as in step 2 of module M00526.
Step 3: L-Aspartate 4-semialdehyde <=> L-Homoserine. Reaction R01773 (hom), as in step 3 of module M00018. Alternatively: Reaction R01775 (hom), as in step 3 of module M00018.
Step 4: L-Homoserine <=> O-Succinyl-L-homoserine. Succinyl-CoA + L-Homoserine <=> CoA + O-Succinyl-L-homoserine (R01777, EC 2.3.1.46). Catalysed by homoserine O-acetyltransferase/O-succinyltransferase: metX (CKALI_09610).
Step 5: O-Succinyl-L-homoserine <=> L-Cystathionine. Reaction R03260. No gene is listed for this step.
Step 6: From the product of step 3: L-Homoserine <=> O-Phospho-L-homoserine. Reaction R01771 (thrB), as in step 4 of module M00018.
Step 7: O-Phospho-L-homoserine <=> L-Cystathionine. Reaction R13363. No gene is listed for this step.
Step 8: L-Cystathionine <=> L-Homocysteine. Reaction R01286. No gene is listed for this step.
Step 9: L-Homocysteine <=> L-Methionine. 5-Methyltetrahydrofolate + L-Homocysteine <=> Tetrahydrofolate + L-Methionine (R00946, EC 2.1.1.13). Catalysed by 5-methyltetrahydrofolate--homocysteine methyltransferase: metH (CKALI_05750).

## De novo pyrimidine biosynthesis, glutamine (+ PRPP) => UMP (module M00051, partly present)
Step 1: L-Glutamine <=> Carbamoyl phosphate. 2 ATP + L-Glutamine + HCO3- + H2O <=> 2 ADP + Orthophosphate + L-Glutamate + Carbamoyl phosphate (R00575, EC 6.3.5.5). Catalysed by carbamoyl-phosphate synthase large subunit: carB (CKALI_06160); carbamoyl-phosphate synthase small subunit: carA2 (CKALI_06165).
Step 2: Carbamoyl phosphate <=> N-Carbamoyl-L-aspartate. Carbamoyl phosphate + L-Aspartate <=> Orthophosphate + N-Carbamoyl-L-aspartate (R01397, EC 2.1.3.2). Catalysed by aspartate carbamoyltransferase catalytic subunit: pyrB (CKALI_06175).
Step 3: N-Carbamoyl-L-aspartate <=> (S)-Dihydroorotate. (S)-Dihydroorotate + H2O <=> N-Carbamoyl-L-aspartate (R01993, EC 3.5.2.3). Catalysed by dihydroorotase: pyrC (CKALI_06170).
Step 4: (S)-Dihydroorotate <=> Orotate. (S)-Dihydroorotate + Quinone <=> Orotate + Hydroquinone (R01868, EC 1.3.5.2). Catalysed by dihydroorotate dehydrogenase: pyrD (CKALI_05780).
Step 5: Orotate + 5-Phospho-alpha-D-ribose 1-diphosphate <=> Orotidine 5'-phosphate. Orotidine 5'-phosphate + Diphosphate <=> Orotate + 5-Phospho-alpha-D-ribose 1-diphosphate (R01870, EC 2.4.2.10). Catalysed by orotate phosphoribosyltransferase: pyrE (CKALI_01460).
Step 6: Orotidine 5'-phosphate <=> UMP. Orotidine 5'-phosphate <=> UMP + CO2 (R00965, EC 4.1.1.23). Catalysed by orotidine-5'-phosphate decarboxylase: CKALI_06155.

## Phenylacetate degradation, phenylaxetate => acetyl-CoA/succinyl-CoA (module M00878, partly present)
Step 1: Phenylacetic acid <=> Phenylacetyl-CoA. ATP + Phenylacetic acid + CoA <=> AMP + Diphosphate + Phenylacetyl-CoA (R02539, EC 6.2.1.30). Catalysed by phenylacetate-CoA ligase: paaK (CKALI_11865).
Step 2: Phenylacetyl-CoA <=> 2-(1,2-Epoxy-1,2-dihydrophenyl)acetyl-CoA. Phenylacetyl-CoA + Oxygen + NADPH + H+ <=> 2-(1,2-Epoxy-1,2-dihydrophenyl)acetyl-CoA + H2O + NADP+ (R09838, EC 1.14.13.149). Catalysed by ring-1,2-phenylacetyl-CoA epoxidase subunit PaaA: paaA (CKALI_11880); ring-1,2-phenylacetyl-CoA epoxidase subunit PaaB: paaB (CKALI_11885); ring-1,2-phenylacetyl-CoA epoxidase subunit PaaC: paaC (CKALI_11890); ring-1,2-phenylacetyl-CoA epoxidase subunit PaaD: paaD (CKALI_11895); ring-1,2-phenylacetyl-CoA epoxidase subunit PaaE: paaE (CKALI_11900).
Step 3: 2-(1,2-Epoxy-1,2-dihydrophenyl)acetyl-CoA <=> 2-Oxepin-2(3H)-ylideneacetyl-CoA. Reaction R09837. No gene is listed for this step.
Step 4: 2-Oxepin-2(3H)-ylideneacetyl-CoA <=> 3-Oxo-5,6-dehydrosuberyl-CoA semialdehyde. 2-Oxepin-2(3H)-ylideneacetyl-CoA + H2O <=> 3-Oxo-5,6-dehydrosuberyl-CoA semialdehyde (R09836, EC 3.3.2.12). Catalysed by oxepin-CoA hydrolase / 3-oxo-5,6-dehydrosuberyl-CoA semialdehyde dehydrogenase: paaZ2 (CKALI_11935).
Step 5: 3-Oxo-5,6-dehydrosuberyl-CoA semialdehyde <=> 3-Oxo-5,6-dehydrosuberyl-CoA. 3-Oxo-5,6-dehydrosuberyl-CoA semialdehyde + NADP+ + H2O <=> 3-Oxo-5,6-dehydrosuberyl-CoA + NADPH + H+ (R09820, EC 1.2.1.91). Catalysed by oxepin-CoA hydrolase / 3-oxo-5,6-dehydrosuberyl-CoA semialdehyde dehydrogenase: paaZ2.
Step 6: 3-Oxo-5,6-dehydrosuberyl-CoA <=> 5-Carboxy-2-pentenoyl-CoA. Reaction R09839. No gene is listed for this step.
Step 7: 5-Carboxy-2-pentenoyl-CoA <=> (3S)-3-Hydroxyadipyl-CoA. 5-Carboxy-2-pentenoyl-CoA + H2O <=> (3S)-3-Hydroxyadipyl-CoA (R06942, EC 4.2.1.17). Catalysed by enoyl-CoA hydratase: echA1 (CKALI_01230).
Step 8: (3S)-3-Hydroxyadipyl-CoA <=> 3-Oxoadipyl-CoA. (3S)-3-Hydroxyadipyl-CoA + NAD+ <=> 3-Oxoadipyl-CoA + NADH + H+ (R06941, EC 1.1.1.157). Catalysed by 3-hydroxybutyryl-CoA dehydrogenase: mmgB (CKALI_11920).
Step 9: 3-Oxoadipyl-CoA <=> Succinyl-CoA. Reaction R00829. No gene is listed for this step.

## Thiamine biosynthesis, prokaryotes, AIR (+ DXP/glycine) => TMP/TPP (module M00895, partly present)
Step 1: Sulfur-carrier protein <=> Adenylyl-[sulfur-carrier protein]. Reaction R07459. No gene is listed for this step.
Step 2: Adenylyl-[sulfur-carrier protein] <=> Thiocarboxy-[sulfur-carrier protein]. Reaction R07461. No gene is listed for this step.
Step 3: New starting compound: Glycine <=> Iminoglycine. Glycine + Oxygen <=> Iminoglycine + Hydrogen peroxide (R07463, EC 1.4.3.19). Catalysed by glycine oxidase: hcnC (CKALI_12015).
